Alanine, aspartate and glutamate metabolism in an organism or community that the file does not name
Subsystem of 2015_04_16_model (marichards/methanococcus), a genome-scale metabolic model of an organism or community that the file does not name. It holds 10 reactions and 14 genes.
The model file names no subsystems; reactions are grouped by the subsystem or pathway that their identifiers have in BiGG, VMH, KEGG or MetaCyc, so a group may be only a fragment of its pathway.

reaction | equation | compartment | EC | gene rule | PMID
rxn01434_c0: L-Citrulline:L-aspartate ligase (AMP-forming) | ATP + L-Aspartate + Citrulline <-> L-Argininosuccinate + PPi + AMP | cytosol | 6.3.4.5 | mmp0073 | -
rxn00802_c0: N-(L-Argininosuccinate) arginie-lyase | L-Argininosuccinate <-> Fumarate + L-Arginine | cytosol | 4.3.2.1 | mmp0013 | -
rxn00278_c0: L-Alanine:NAD+ oxidoreductase (deaminating) | H2O + L-Alanine + NAD <-> H + NADH + NH3 + Pyruvate | cytosol | 1.4.1.1 | mmp1513 | -
rxn00272_c0: L-Alanine:glyoxylate aminotransferase | L-Alanine + Glyoxalate <-> Glycine + Pyruvate | cytosol | 2.6.1.44 | - | -
rxn00340_c0: L-Aspartate:ammonia ligase (AMP-forming) | ATP + L-Aspartate + NH3 -> PPi + AMP + L-Asparagine | cytosol | 6.3.1.1 | mmp0918 | -
rxn00187_c0: L-Glutamate:ammonia ligase (ADP-forming) | ATP + NH3 + L-Glutamate -> H + Phosphate + ADP + L-Glutamine | cytosol | 6.3.1.2 | mmp1206 | -
rxn00555_c0: L-Glutamine:D-fructose-6-phosphate aminotransferase (hexose | D-fructose-6-phosphate + L-Glutamine <-> L-Glutamate + D-Glucosamine_phosphate | cytosol | 2.6.1.16 | mmp1680 | -
rxn00260_c0: L-Aspartate:2-oxoglutarate aminotransferase | L-Aspartate + 2-Oxoglutarate <-> Oxaloacetate + L-Glutamate | cytosol | 2.6.1.1 | mmp1396 or mmp1216 or mmp1072 or mmp0391 or mmp1527 | -
rxn00085_c0: L-Glutamate:NADP+ oxidoreductase (transaminating) | NADP + 2 L-Glutamate <-> H + NADPH + L-Glutamine + 2-Oxoglutarate | cytosol | 1.4.1.13 | mmp0082 and mmp0081 and mmp0080 | -
rxn00416_c0: L-aspartate:L-glutamine amido-ligase (AMP-forming) | H2O + ATP + L-Aspartate + L-Glutamine -> PPi + L-Glutamate + AMP + L-Asparagine | cytosol | 6.3.5.4 | mmp0918 | -

Genes: mmp0013, mmp1206, mmp1680, mmp1396, mmp1216, mmp1072, mmp0391, mmp1527, mmp0073, mmp0082, mmp0081, mmp0080, mmp1513, mmp0918